536232.3 (emmamglass/PATHGENN): genome-scale metabolic model of Clostridium botulinum A2 str. Kyoto
File 536232.3.sbml in the GitHub repository emmamglass/PATHGENN.

The model has 1161 reactions, 1238 metabolites and 1164 genes. Metabolites by compartment: cytosol 1186, extracellular 52.
The model file names no subsystems; reactions are grouped by the subsystem or pathway that their identifiers have in BiGG, VMH, KEGG or MetaCyc, so a group may be only a fragment of its pathway.

Subsystems (reactions, genes):
- Reactions with no subsystem: 100, 197
- Purine metabolism: 77, 119
- Pyrimidine metabolism: 71, 69
- Exchange and demand reactions: 53, 0
- Transport: 45, 0
- Porphyrin and chlorophyll metabolism: 44, 50
- Fatty acid biosynthesis: 35, 21
- Glycolysis / Gluconeogenesis: 32, 55
- Cysteine and methionine metabolism: 27, 44
- Amino sugar and nucleotide sugar metabolism: 26, 35
- Arginine and proline metabolism: 25, 53
- Glycine, serine and threonine metabolism: 23, 35
- Glycerophospholipid metabolism: 22, 26
- Alanine, aspartate and glutamate metabolism: 21, 39
- Metabolism of xenobiotics by cytochrome P450: 20, 3
- Nicotinate and nicotinamide metabolism: 17, 22
- One carbon pool by folate: 17, 17
- Tryptophan metabolism: 16, 12
- Pentose phosphate pathway: 16, 32
- Biosynthesis of 12-, 14- and 16-membered macrolides: 16, 1
- Ubiquinone and other terpenoid-quinone biosynthesis: 14, 27
- Methane metabolism: 14, 25
- Phenylalanine metabolism: 14, 22
- Fructose and mannose metabolism: 14, 28
- Lysine biosynthesis: 13, 29
- Terpenoid backbone biosynthesis: 13, 11
- Folate biosynthesis: 13, 21
- Histidine metabolism: 13, 16
- Glycerolipid metabolism: 12, 19
- Pyruvate metabolism: 12, 29
- Starch and sucrose metabolism: 12, 23
- Thiamine metabolism: 11, 14
- Pantothenate and CoA biosynthesis: 11, 11
- Phenylalanine, tyrosine and tryptophan biosynthesis: 11, 18
- Valine, leucine and isoleucine degradation: 11, 8
- Tyrosine metabolism: 11, 7
- Riboflavin metabolism: 10, 12
- Drug metabolism - other enzymes: 9, 16
- Galactose metabolism: 9, 12
- Propanoate metabolism: 9, 17
- Butanoate metabolism: 8, 14
- Glyoxylate and dicarboxylate metabolism: 8, 20
- Selenocompound metabolism: 8, 27
- Peptidoglycan biosynthesis: 8, 12
- Citrate cycle (TCA cycle): 7, 10
- Drug metabolism - cytochrome P450: 7, 4
- Chlorocyclohexane and chlorobenzene degradation: 6, 4
- Vitamin B6 metabolism: 6, 5
- Nitrogen metabolism: 5, 19
- Streptomycin biosynthesis: 5, 11
- Sulfur metabolism: 5, 12
- Biotin metabolism: 5, 5
- Aminobenzoate degradation: 5, 7
- Fatty Acid Degradation: 5, 11
- Pentose and glucuronate interconversions: 5, 6
- Glutathione metabolism: 5, 7
- Chloroalkane and chloroalkene degradation: 4, 11
- D-Glutamine and D-glutamate metabolism: 4, 5
- Inositol phosphate metabolism: 4, 3
- Lipopolysaccharide biosynthesis: 4, 5
- Taurine and hypotaurine metabolism: 4, 5
- Valine, leucine and isoleucine biosynthesis: 4, 5
- Monoterpenoid biosynthesis: 4, 1
- Naphthalene degradation: 3, 5
- Sphingolipid metabolism: 3, 3
- Limonene and pinene degradation: 3, 4
- Nitrotoluene degradation: 3, 1
- Ascorbate and aldarate metabolism: 3, 7
- D-Alanine metabolism: 3, 7
- Lipoic acid metabolism: 3, 3
- beta-Alanine metabolism: 3, 6
- Benzoate degradation: 3, 3
- phytyl diphosphate biosynthesis: 3, 1
- Lysine degradation: 2, 3
- Carbon fixation in photosynthetic organisms: 2, 4
- molybdenum cofactor biosynthesis: 2, 8
- Caprolactam degradation: 2, 4
- Ether lipid metabolism: 2, 4
- Butirosin and neomycin biosynthesis: 2, 6
- Polyketide sugar unit biosynthesis: 2, 2
- Cyanoamino acid metabolism: 2, 1
- Phenylpropanoid biosynthesis: 2, 2
- Fatty acid elongation: 2, 3
- Aminoacyl-tRNA biosynthesis: 2, 3
- Fluorobenzoate degradation: 2, 1
- Toluene degradation: 2, 1
- Biosynthesis of type II polyketide products: 2, 1
- Biosynthesis of vancomycin group antibiotics: 2, 2
- Biosynthesis of unsaturated fatty acids: 1, 5
- Penicillin and cephalosporin biosynthesis: 1, 2
- Steroid hormone biosynthesis: 1, 1
- Biosynthesis of ansamycins: 1, 3
- pyruvate fermentation to acetate and lactate I: 1, 6
- superpathway of cytosolic glycolysis (plants), pyruvate dehydrogenase and TCA cycle: 1, 2
- fatty acid beta-oxidation II (peroxisome): 1, 4
- superpathway of seleno-compound metabolism: 1, 4
- glycerol degradation V: 1, 4
- S-methyl-5'-thioadenosine degradation III: 1, 2
- Tropane, piperidine and pyridine alkaloid biosynthesis: 1, 1
- Retinol metabolism: 1, 1
- Styrene degradation: 1, 2
- Isoflavonoid biosynthesis: 1, 1
- N-Glycan biosynthesis: 1, 1
- Glycosphingolipid biosynthesis - ganglio series: 1, 2
- trehalose degradation I (low osmolarity): 1, 4
- D-Arginine and D-ornithine metabolism: 1, 2
- acetyl-CoA fermentation to butanoate II: 1, 1
- cyanate degradation: 1, 2
- enterobacterial common antigen biosynthesis: 1, 1
- Synthesis and degradation of ketone bodies: 1, 1
- beta-alanine biosynthesis II: 1, 1
- Bisphenol degradation: 1, 0
- nitrate reduction V (assimilatory): 1, 0
- mevalonate pathway II (archaea): 1, 0
- L-lysine biosynthesis I: 1, 0
- superpathway of phospholipid biosynthesis I (bacteria): 1, 0
- nitrite-dependent anaerobic methane oxidation: 1, 0
- nitrate reduction I (denitrification): 1, 0
- iron reduction and absorption: 1, 0
- rubber biosynthesis: 1, 0
- L-methionine biosynthesis IV (archaea): 1, 0
- poly(ribitol phosphate) wall teichoic acid biosynthesis I (B. subtilis): 1, 0
- L-isoleucine biosynthesis II: 1, 0
- 4-aminophenol degradation: 1, 0

Biomass reaction Biomass Reaction: 0.4 Protein biosynthesis + 0.15 RNA transcription + 0.05 DNA replication + 0.05 Lipid + 0.2 Cell Wall polymer + 0.2 Cofactor Pool + 20 H2O + 20 ATP => Biomass + 20 ADP + 20 Phosphate